AGORA2 Lactobacillus paracasei BD II: Nucleotide sugar metabolism
Organism: Lactobacillus paracasei BD II
3 reactions and 12 genes.
Reactions are grouped by the subsystem they have in other AGORA2 strains.

- dTTP + D-Glucose 1-phosphate + H+ => dTDP-glucose(2-) + Diphosphate in the cytoplasm. Glucose-1-Phosphate Thymidylyltransferase (EC 2.7.7.24), encoded by LCBD_RS10590 or WP_012491775.1 or LCBD_RS10800 or WP_012491798.1.
- dTDP-glucose(2-) => dTDP-4-dehydro-6-deoxy-alpha-D-glucose(2-) + H2O in the cytoplasm. DTDPglucose 4, 6-Dehydratase (EC 4.2.1.46), encoded by LCBD_RS06155 or LCBD_RS10580 or WP_012491407.1 or LCBD_RS10790 or WP_014566587.1 or WP_012491797.1.
- ATP + alpha-D-Ribose 5-phosphate <=> ADP + H+ + D-Ribose 1,5-bisphosphate in the cytoplasm. ATP:D-ribose-5-phosphate 1-phosphotransferase, encoded by LCBD_RS06695 or WP_003564944.1.